Cardiolipin Biosynthesis CL(13:0/a-15:0/i-19:0/a-25:0) (SMP0196710)

Organism: Homo sapiens
Category: Metabolite Pathway / Metabolic

Summary:
Cardiolipin (CL) is an important component of the inner mitochondrial membrane where it constitutes about 20% of the total lipid composition. It is essential for the optimal function of numerous enzymes that are involved in mitochondrial energy metabolism (Wikipedia). Cardiolipin biosynthesis occurs mainly in the mitochondria, but there also exists an alternative synthesis route for CDP-diacylglycerol that takes place in the endoplasmic reticulum. This second route may supplement this pathway. All membrane-localized enzymes are coloured dark green in the image. First, dihydroxyacetone phosphate (or glycerone phosphate) from glycolysis is used by the cytosolic enzyme glycerol-3-phosphate dehydrogenase [NAD(+)] to synthesize sn-glycerol 3-phosphate. Second, the mitochondrial outer membrane enzyme glycerol-3-phosphate acyltransferase esterifies an acyl-group to the sn-1 position of sn-glycerol 3-phosphate to form 1-acyl-sn-glycerol 3-phosphate (lysophosphatidic acid or LPA). Third, the enzyme 1-acyl-sn-glycerol-3-phosphate acyltransferase converts LPA into phosphatidic acid (PA or 1,2-diacyl-sn-glycerol 3-phosphate) by esterifying an acyl-group to the sn-2 position of the glycerol backbone. PA is then transferred to the inner mitochondrial membrane to continue cardiolipin synthesis. Fourth, magnesium-dependent phosphatidate cytidylyltransferase catalyzes the conversion of PA into CDP-diacylglycerol. Fifth, CDP-diacylglycerol--glycerol-3-phosphate 3-phosphatidyltransferase synthesizes phosphatidylglycerophosphate (PGP). Sixth, phosphatidylglycerophosphatase and protein-tyrosine phosphatase dephosphorylates PGP to form phosphatidylglycerol (PG). Last, cardiolipin synthase catalyzes the synthesis of cardiolipin by transferring a phosphatidyl group from a second CDP-diacylglycerol to PG. It requires a divalent metal cation cofactor.

Reactions among these elements:
1. Dihydroxyacetone phosphate + NADH => Glycerol 3-phosphate + NAD; catalyst: Glycerol-3-phosphate dehydrogenase [NAD(+)], cytoplasmic (GPD1)

Proteins:
Glycerol-3-phosphate dehydrogenase [NAD(+)], cytoplasmic (GPD1, P21695); 1-Acyl-sn-glycerol-3-phosphate acyltransferase epsilon (AGPAT5, Q9NUQ2); Phosphatidate cytidylyltransferase 2 (CDS2, O95674); CDP-diacylglycerol--glycerol-3-phosphate 3-phosphatidyltransferase, mitochondrial (PGS1, Q32NB8); Phosphatidylglycerophosphatase and protein-tyrosine phosphatase 1 (PTPMT1, Q8WUK0); Cardiolipin synthase (CRLS1, Q9UJA2); Glycerol-3-phosphate acyltransferase

Genes in the diagram:
GPAM

Metabolites:
Anteisopentadecanoyl-CoA; CDP-DG(i-19:0/a-25:0); Coenzyme A; Cytidine monophosphate; Cytidine triphosphate; Dihydroxyacetone phosphate; Glycerol 3-phosphate; Hydrogen Ion; NAD; NADH; PG(16:0/16:0); Phosphate; Pyrophosphate; Tridecanoyl-CoA; Water

References:
PMID 16678169, PMID 21173190, PMID 22409430, PMID 16460752, PMID 24549054, PMID 7772607, PMID 14702039, PMID 17974005